Generated from BioCyc Pathway/Genome Database (bernardnguyen/RetSynth): Reactions with no subsystem (part 9 of 43)
Organism: an organism or community that the file does not name
8972 reactions and 2146 genes.

1778. RXN-13566-ARG/NADH/PROTON/OXYGEN-MOLECULE//CPD-13518/NAD/WATER.53.
   2 L-arginine + 2 NADH + 2 H+ + 2 oxygen => 2 Nomega-hydroxy-L-arginine + 2 NAD+ + 2 H2O  (CCO-CYTOSOL)

1779. RXN-13567-CPD-13518/NADH/OXYGEN-MOLECULE//L-CITRULLINE/NITRIC-OXIDE/NAD/WATER/PROTON.75.
   2 Nomega-hydroxy-L-arginine + NADH + 2 oxygen => 2 L-citrulline + 2 nitric oxide + NAD+ + 2 H2O + H+  (CCO-CYTOSOL)

1780. R621-RXN-NITRIC-OXIDE/NADH/OXYGEN-MOLECULE//NITRATE/NAD/PROTON.54., EC 1.14.12.17
   2 nitric oxide + NADH + 2 oxygen => 2 nitrate + NAD+ + H+  (CCO-CYTOSOL)
   Genes: b2552

1781. Nitrophorin 7, EC 1.7.6.1
   3 nitrite + 2 H+ <=> 2 nitric oxide + nitrate + H2O  (CCO-CYTOSOL)
   Genes: G-12773

1782. nitrate reductase, EC 1.7.99.4
   nitrite + an oxidized electron acceptor + H2O <=> nitrate + a reduced electron acceptor  (CCO-CYTOSOL)

1783. 1.14.99.35-RXN
   oxygen + a reduced electron acceptor + thiophene-2-carbonyl-CoA => H2O + an oxidized electron acceptor + 5-hydroxythiophene-2-carbonyl-CoA + H+  (CCO-CYTOSOL)

1784. 1.3.99.19-RXN
   quinoline-4-carboxylate + an oxidized electron acceptor + H2O <=> 2-oxo-1,2-dihydroquinoline-4-carboxylate + a reduced electron acceptor  (CCO-CYTOSOL)

1785. pyridoxal-5-dehydrogenase, EC 1.1.99.9
   pyridoxine + an oxidized electron acceptor <=> isopyridoxal + a reduced electron acceptor  (CCO-CYTOSOL)

1786. 2-methylthio-cis-ribozeatin hydroxylase activity, EC 1.14.99.-
   2-methylthio-N6-dimethylallyladenosine37 in tRNA + oxygen + a reduced electron acceptor => 2-methylthio-6-dimethylallyl-(cis-hydroxy)-adenosine37 in tRNA + H2O + an oxidized electron acceptor  (CCO-CYTOSOL)

1787. RXN-16969, EC 1.17.99.-
   2,4-xylenol + H2O + 2 an oxidized electron acceptor <=> 4-hydroxy-3-methylbenzaldehyde + 2 a reduced electron acceptor  (CCO-CYTOSOL)
   Genes: G-44168 and G-44167

1788. 3-HYDROXYCYCLOHEXANONE-DEHYDROGENASE-RXN, EC 1.1.99.26
   3-hydroxycyclohexanone + an oxidized electron acceptor <=> cyclohexane-1,3-dione + a reduced electron acceptor  (CCO-CYTOSOL)

1789. Cyclohexane-1,3-dione acylhydrolase (decyclizing), EC 3.7.1.10
   H2O + cyclohexane-1,3-dione <=> H+ + 5-oxohexanoate  (CCO-CYTOSOL)

1790. 1.1.99.30-RXN
   a (2R)-hydroxy-carboxylate + an oxidized electron acceptor <=> a 2-oxo carboxylate + a reduced electron acceptor  (CCO-CYTOSOL)

1791. NADPH dehydrogenase, EC 1.6.99.1
   an oxidized electron acceptor + NADPH + H+ <=> a reduced electron acceptor + NADP+  (CCO-CYTOSOL)
   Genes: SYNPCC7942_0309

1792. RXN-16820, EC 2.8.1.13
   a uridine34 in tRNA + a [protein]-S-sulfanyl-L-cysteine + ATP + a reduced electron acceptor <=> a 2-thiouridine34 in tRNA + a [protein]-L-cysteine + AMP + diphosphate + an oxidized electron acceptor + H+  (CCO-CYTOSOL)

1793. RXN-12951
   2,4-dihydroxyquinoline + an oxidized electron acceptor => 2-hydroxy-4(1H)-quinolone + a reduced electron acceptor  (CCO-CYTOSOL)

1794. 1.17.99.3-RXN
   (25R)-3alpha,7alpha,12alpha-trihydroxy-5beta-cholestanoyl-CoA + H2O + an oxidized electron acceptor <=> (24R,25R)-3alpha,7alpha,12alpha,24-tetrahydroxy-5beta-cholestanoyl CoA + a reduced electron acceptor  (CCO-CYTOSOL)
   Genes: HS09732

1795. RXN-13434, EC 1.14.99.47
   (+)-larreatricin + oxygen + a reduced electron acceptor => (+)-3'-hydroxylarreatricin + an oxidized electron acceptor + H2O  (CCO-CYTOSOL)

1796. AORDd, EC 1.2.99.6
   an aldehyde + an oxidized electron acceptor + H2O => a carboxylate + a reduced electron acceptor + H+  (CCO-CYTOSOL)
   Genes: b0286 and b0285 and b0284

1797. 2-HYDROXYGLUTARATE-DEHYDROGENASE-RXN, EC 1.1.99.2
   (S)-2-hydroxyglutarate + an oxidized electron acceptor <=> 2-oxoglutarate + a reduced electron acceptor  (CCO-CYTOSOL)

1798. 1.14.99.15-RXN
   oxygen + a reduced electron acceptor + 4-methoxybenzoate => H2O + an oxidized electron acceptor + 4-hydroxybenzoate + formaldehyde  (CCO-CYTOSOL)

1799. RXN-16769
   NADP+ + a reduced electron acceptor <=> 1,2-dihydro-beta-NADP + an oxidized electron acceptor + H+  (CCO-CYTOSOL)

1800. RXN-12690, EC 1.3.99.4
   cholest-4-en-3-one + an oxidized electron acceptor <=> cholest-dien-3-one + a reduced electron acceptor  (CCO-CYTOSOL)
   Genes: Rv3537

1801. progesterone 11alpha-hydroxylase, EC 1.14.99.14
   progesterone + oxygen + a reduced electron acceptor => 11alpha-hydroxyprogesterone + H2O + an oxidized electron acceptor  (CCO-CYTOSOL)

1802. RXN0-7068
   a uridine34 in tRNA + GTP + a 5,10-methylene-tetrahydrofolate + glycine + H2O + an oxidized electron acceptor => a 5-carboxymethylaminomethyluridine in tRNA + GDP + phosphate + a 7,8-dihydrofolate + 2 H+ + a reduced electron acceptor  (CCO-CYTOSOL)
   Genes: b3706 and b3741

1803. RXN-14864, EC 4.1.1.-
   15-demethoxy-aclacinomycin A + H+ + oxygen + a reduced electron acceptor => 10-decarboxymethyl, 10-hydroxyaclacinomycin A + CO2 + H2O + an oxidized electron acceptor  (CCO-CYTOSOL)
   Genes: G-17696

1804. RXN-14154, EC 1.3.99.17
   8-hydroxyquinoline + an oxidized electron acceptor + H2O <=> 8-hydroxyquinolin-2(1H)-one + a reduced electron acceptor  (CCO-CYTOSOL)

1805. catalase-peroxidase, EC 1.11.1.21
   a reduced electron acceptor + hydrogen peroxide => an oxidized electron acceptor + 2 H2O  (CCO-CYTOSOL)
   Genes: b3942

1806. RXN-16177, EC 1.1.-.-
   an S-alkylsulfenate + an oxidized electron acceptor <=> a sulfine + a reduced electron acceptor  (CCO-CYTOSOL)

1807. RXN-9347
   ubiquinol-9 + an oxidized electron acceptor <=> ubiquinone-9 + a reduced electron acceptor  (CCO-CYTOSOL)

1808. RXN-14867
   15-demethoxy-epsilon-rhodomycinone + oxygen + a reduced electron acceptor + H+ => beta-rhodomycinone + H2O + CO2 + an oxidized electron acceptor  (CCO-CYTOSOL)
   Genes: G-17696

1809. RXN-16772
   NAD+ + a reduced electron acceptor <=> 1,2-dihydro-beta-NAD + an oxidized electron acceptor + H+  (CCO-CYTOSOL)

1810. RXN-9388, EC 1.3.-.-
   (+)-neodihydrocarveol + an oxidized electron acceptor <=> (+)-trans-carveol + a reduced electron acceptor  (CCO-CYTOSOL)

1811. (+)-trans-carveol dehydrogenase
   (+)-trans-carveol + oxidized DCPIP <=> H+ + S-(+)-carvone + reduced DCPIP  (CCO-CYTOSOL)
   Genes: G-10662

1812. RXN-14159, EC 1.3.99.17
   8-choloroquinoline + an oxidized electron acceptor + H2O <=> 8-chloroquinolin-2(1H)-one + a reduced electron acceptor  (CCO-CYTOSOL)

1813. RXN-16454
   a [protein]-L-tyrosine + 2 oxygen + a reduced electron acceptor <=> topaquinone + 2 H2O + an oxidized electron acceptor + H+  (CCO-CYTOSOL)

1814. 1.3.99.18-RXN
   quinaldate + an oxidized electron acceptor + H2O <=> kynurenate + a reduced electron acceptor + H+  (CCO-CYTOSOL)

1815. RXN-14236, EC 1.3.99.33
   urocanate + a reduced electron acceptor => 3-(1H-imidazol-4-yl)propanoate + an oxidized electron acceptor  (CCO-CYTOSOL)
   Genes: SO_4620

1816. uracil dehydrogenase, EC 1.17.99.4
   thymine + H2O + an oxidized electron acceptor => 5-methyl-barbiturate + a reduced electron acceptor + H+  (CCO-CYTOSOL)

1817. RXN-10112, EC 1.97.1.-
   3-chloro-4-hydroxyphenylacetate + a reduced electron acceptor <=> 4-hydroxyphenylacetate + chloride + an oxidized electron acceptor + H+  (CCO-CYTOSOL)
   Genes: G-11222

1818. cyclohexanone dehydrogenase, EC 1.3.99.14
   cyclohexanone + an oxidized electron acceptor <=> cyclohex-2-enone + a reduced electron acceptor  (CCO-CYTOSOL)

1819. RXN-14332
   gibberellin A37 (closed lactone form) + oxygen + a reduced electron acceptor => gibberellin A38 + H2O + an oxidized electron acceptor  (CCO-CYTOSOL)
   Genes: G-9060

1820. 3-chloro-L-alanine chloride-lyase (adding thioglycolate, S-carboxymethyl-L-cysteine-forming), EC 4.5.1.5
   3-chloro-L-alanine + thioglycolate <=> H+ + S-carboxymethyl-L-cysteine + chloride  (CCO-CYTOSOL)

1821. TRANS-RXN-139
   chloride [CCO-PERI-BAC] <=> chloride [CCO-CYTOSOL]

1822. 1,1,1-Trichloro-2,2-bis(4-chlorophenyl)ethane chloride-lyase, EC 4.5.1.1
   1,1,1-trichloro-2,2-bis(4-chlorophenyl)ethane <=> H+ + 1,1-dichloro-2,2-bis(4-chlorophenyl)ethylene + chloride  (CCO-CYTOSOL)

1823. 1.14.13.18-RXN-4-HYDROXYPHENYLACETATE/NADH/OXYGEN-MOLECULE/PROTON//HOMOGENTISATE/NAD/WATER.76.
   4-hydroxyphenylacetate + NADH + oxygen + H+ => homogentisate + NAD+ + H2O  (CCO-CYTOSOL)

1824. 1.14.13.18-RXN-4-HYDROXYPHENYLACETATE/NADPH/OXYGEN-MOLECULE/PROTON//HOMOGENTISATE/NADP/WATER.78.
   4-hydroxyphenylacetate + NADPH + oxygen + H+ => homogentisate + NADP+ + H2O  (CCO-CYTOSOL)

1825. RXN-16768
   NADH <=> 1,2-dihydro-beta-NAD  (CCO-CYTOSOL)

1826. RXN-16775, EC 1.6.3.5
   1,2-dihydro-beta-NAD + H+ + oxygen <=> NAD+ + hydrogen peroxide  (CCO-CYTOSOL)
   Genes: G66-32717

1827. RXN-15116, EC 1.6.3.5
   1,2-dihydro-beta-NADP + H+ + oxygen => NADP+ + hydrogen peroxide  (CCO-CYTOSOL)
   Genes: G66-32717

1828. 4-hydroxybenzoate:proton antiport
   4-hydroxybenzoate [CCO-CYTOSOL] + H+ [CCO-PERI-BAC] => 4-hydroxybenzoate [CCO-PERI-BAC] + H+ [CCO-CYTOSOL]
   Genes: b3241 and b3240

1829. RXN0-7206-4-hydroxybenzoate//4-hydroxybenzoate.37.
   4-hydroxybenzoate [CCO-PERI-BAC] <=> 4-hydroxybenzoate [CCO-EXTRACELLULAR]
   Genes: (b0929) or (b2215) or (b0241)

1830. 1.14.13.64-RXN-4-hydroxybenzoate/NADH/OXYGEN-MOLECULE/PROTON//CARBON-DIOXIDE/HYDROQUINONE/NAD/WATER.85.
   4-hydroxybenzoate + NADH + oxygen + 2 H+ => CO2 + benzene-1,4-diol + NAD+ + H2O  (CCO-CYTOSOL)

1831. 1.14.13.64-RXN-4-hydroxybenzoate/NADPH/OXYGEN-MOLECULE/PROTON//CARBON-DIOXIDE/HYDROQUINONE/NADP/WATER.87.
   4-hydroxybenzoate + NADPH + oxygen + 2 H+ => CO2 + benzene-1,4-diol + NADP+ + H2O  (CCO-CYTOSOL)

1832. 2.4.1.194-RXN
   UDP-alpha-D-glucose + 4-hydroxybenzoate => 4-(beta-D-glucosyloxy)benzoate + UDP + H+  (CCO-CYTOSOL)
   Genes: G-15536

1833. 1.14.13.33-RXN-4-hydroxybenzoate/NADH/OXYGEN-MOLECULE/PROTON//3-4-DIHYDROXYBENZOATE/NAD/WATER.79.
   4-hydroxybenzoate + NADH + oxygen + H+ => protocatechuate + NAD+ + H2O  (CCO-CYTOSOL)

1834. RXN-6542, EC 1.14.11.-
   gibberellin A13 + 2-oxoglutarate + oxygen => gibberellin A43 + succinate + CO2  (CCO-CYTOSOL)
   Genes: G-7387

1835. 3-Hydroxytetradecane-1,3,4-tricarboxylate 2-oxoglutarate-lyase, EC 2.3.3.4
   lauroyl-CoA + 2-oxoglutarate + H2O <=> H+ + 3-hydroxytetradecane-1,3,4-tricarboxylate + coenzyme A  (CCO-CYTOSOL)

1836. 1.14.11.2-RXN
   a [procollagen]-L-proline + 2-oxoglutarate + oxygen => a [procollagen] trans 4-hyroxy-L-proline + succinate + CO2  (CCO-CYTOSOL)

1837. RXN0-986, EC 1.14.11.33
   N1-ethyladenine + oxygen + 2-oxoglutarate => adenine + CO2 + acetaldehyde + succinate  (CCO-CYTOSOL)
   Genes: b2212

1838. H3-K36-specific demethylase
   a [protein] N6,N6-dimethyl-L-lysine + 2-oxoglutarate + oxygen => a [protein] N6-methyl-L-lysine + succinate + formaldehyde + CO2  (CCO-CYTOSOL)

1839. Procollagen-L-proline,2-oxoglutarate:oxygen oxidoreductase, EC 1.14.11.7
   a [procollagen]-L-proline + 2-oxoglutarate + oxygen => a [procollagen]-3-hydroxy-L-proline + succinate + CO2  (CCO-CYTOSOL)

1840. RXN-9901, EC 1.14.11.-
   2-chloro-4-methyl-phenoxyacetate + 2-oxoglutarate + oxygen => 2-chloro-4-methylphenol + glyoxylate + succinate + CO2  (CCO-CYTOSOL)

1841. 2-chloro-4-methylphenol 6-monooxygenase, EC 1.14.13.-
   2-chloro-4-methylphenol + oxygen + NADPH + H+ => 3-chloro-5-methylcatechol + H2O + NADP+  (CCO-CYTOSOL)

1842. RXN-9897
   3-chloro-5-methylcatechol + oxygen => 2 H+ + 2-chloro-4-methyl-cis,cis-muconate  (CCO-CYTOSOL)

1843. Glycolate:NADP+ oxidoreductase, EC 1.1.1.79
   glyoxylate + NADPH + H+ => glycolate + NADP+  (CCO-CYTOSOL)
   Genes: (b1033) or (b3553)

1844. 3-HYDROXYASPARTATE-ALDOLASE-RXN, EC 4.1.3.41
   (3S)-3-hydroxy-D-aspartate <=> glycine + glyoxylate  (CCO-CYTOSOL)
   Genes: G-12257

1845. 3-PROPYLMALATE-SYNTHASE-RXN, EC 2.3.3.12
   pentanoyl-CoA + glyoxylate + H2O <=> 3-propylmalate + coenzyme A + H+  (CCO-CYTOSOL)

1846. Peptidylamidoglycolate peptidylamide-lyase, EC 4.3.2.5
   a [protein] C-terminal hydroxyglycine <=> a peptidyl amide + glyoxylate  (CCO-CYTOSOL)

1847. 2-hydroxyglutarate glyoxylate-lyase (CoA-propanoylating), EC 2.3.3.11
   propanoyl-CoA + H2O + glyoxylate => 2-hydroxyglutarate + H+ + coenzyme A  (CCO-CYTOSOL)

1848. RXN-14103
   2-hydroxyglutarate + FAD + H+ <=> 2-oxoglutarate + FADH2  (CCO-CYTOSOL)

1849. 1.14.11.3-RXN
   2'-deoxyuridine + 2-oxoglutarate + oxygen => uridine + succinate + CO2  (CCO-CYTOSOL)

1850. GTP:uridine 5'-phosphotransferase, EC 2.7.1.48
   uridine + GTP <=> H+ + UMP + GDP  (CCO-CYTOSOL)
   Genes: b2066

1851. 2.7.8.18-RXN
   UDP-alpha-D-galactose + UDP-N-acetyl-alpha-D-glucosamine <=> H+ + UDP-N-acetyl-6-(alpha-D-galactose-1-phospho)-alpha-D-glucosamine + UMP  (CCO-CYTOSOL)

1852. 3-O-alpha-D-mannopyranosyl-alpha-D-mannopyranose xylosylphosphotransferase, EC 2.7.8.32
   alpha-D-mannopyranosyl-(1,3)-alpha-D-mannopyranose + UDP-alpha-D-xylose <=> 3-O-(6-O-alpha-D-xylosylphospho-alpha-D-mannopyranosyl)-alpha-D-mannopyranose + UMP + H+  (CCO-CYTOSOL)
   Genes: G-12304

1853. RXN-14397, EC 1.14.11.49
   UMP + 2-oxoglutarate + oxygen => 5'-dehydrouridine + succinate + CO2 + phosphate  (CCO-CYTOSOL)
   Genes: G-15971

1854. 3.2.2.10-RXN-UMP/WATER//RIBOSE-5P/URACIL.28.
   UMP + H2O => D-ribose 5-phosphate + uracil  (CCO-CYTOSOL)

1855. uracil transport via diffusion (extracellular to periplasm)
   uracil [CCO-CYTOSOL] => uracil [CCO-PERI-BAC]

1856. Uracil ion-coupled transport
   H+ [CCO-PERI-BAC] + uracil [CCO-PERI-BAC] => H+ [CCO-CYTOSOL] + uracil [CCO-CYTOSOL]
   Genes: (b1006) or (b2497)

1857. Uracil-5-carboxylate carboxy-lyase, EC 4.1.1.66
   H+ + uracil 5-carboxylate <=> CO2 + uracil  (CCO-CYTOSOL)

1858. 5,6-Dihydrouracil:NAD+ oxidoreductase, EC 1.3.1.1
   5,6-dihydrouracil + NAD+ <=> uracil + NADH + H+  (CCO-CYTOSOL)
   Genes: b2146 and b2147

1859. 3.2.2.10-RXN-UMP/WATER//CPD-15895/URACIL.28.
   UMP + H2O => keto-D-ribose 5-phosphate + uracil  (CCO-CYTOSOL)

1860. 3.2.2.10-RXN-UMP/WATER//CPD-16551/URACIL.28.
   UMP + H2O => beta-D-ribose 5-phosphate + uracil  (CCO-CYTOSOL)

1861. 3.2.2.10-RXN-UMP/WATER//CPD-15318/URACIL.28.
   UMP + H2O => alpha-D-ribose 5-phosphate + uracil  (CCO-CYTOSOL)

1862. 2.7.8.6-RXN
   UDP-alpha-D-galactose + di-trans,octa-cis-undecaprenyl phosphate <=> alpha-D-galactosyl-diphosphoundecaprenol + UMP  (CCO-CYTOSOL)
   Genes: STM2082

1863. L-enduracididine,2-oxoglutarate:O2 oxidoreductase (3-hydroxylating), EC 1.14.11.40
   L-enduracididine + 2-oxoglutarate + oxygen => (3S)-3-hydroxy-L-enduracididine + succinate + CO2  (CCO-CYTOSOL)

1864. [histone-H3]-lysine-36 demethylase, EC 1.14.11.27
   a [protein] N6,N6-dimethyl-L-lysine + 2 2-oxoglutarate + 2 oxygen + H+ => a [protein]-L-lysine + 2 succinate + 2 formaldehyde + 2 CO2  (CCO-CYTOSOL)

1865. (R)-2-(4-chloro-2-methylphenoxy)propanoate,2-oxoglutarate:oxygen oxidoreductase (pyruvate-forming), EC 1.14.11.44
   (R)-mecoprop + 2-oxoglutarate + oxygen => 2-methyl-4-chlorophenol + pyruvate + succinate + CO2  (CCO-CYTOSOL)

1866. ALANINE--OXO-ACID-AMINOTRANSFERASE-RXN-L-ALPHA-ALANINE/CPD-17728//PYRUVATE/CPD-16511.46., EC 2.6.1.12
   L-alanine + 4-(4-hydroxyphenyl)-2-oxobutanoate <=> pyruvate + 3-methyl-L-tyrosine  (CCO-CYTOSOL)

1867. RXN-12221-CPD0-2298/CPD-17728//CPD-389/CPD-16511.39.
   S-ureidoglycine + 4-(4-hydroxyphenyl)-2-oxobutanoate <=> oxalurate + 3-methyl-L-tyrosine  (CCO-CYTOSOL)
   Genes: G-12587

1868. TRANS-RXN0-265-CPD-16511//CPD-16511.21.
   3-methyl-L-tyrosine [CCO-CYTOSOL] => 3-methyl-L-tyrosine [CCO-PERI-BAC]
   Genes: b1473

1869. L-AMINO-ACID-DEHYDROGENASE-RXN-CPD-16511/NAD/WATER//CPD-17728/AMMONIUM/NADH/PROTON.52., EC 1.4.1.5
   3-methyl-L-tyrosine + NAD+ + H2O <=> 4-(4-hydroxyphenyl)-2-oxobutanoate + ammonium + NADH + H+  (CCO-CYTOSOL)

1870. RXN-12221-CPD0-2298/CPD-337//CPD-389/CPD-10803.37.
   S-ureidoglycine + 2-oxosuberate <=> oxalurate + N-(butyryl)-L-homoserine  (CCO-CYTOSOL)
   Genes: G-12587

1871. L-AMINO-ACID-DEHYDROGENASE-RXN-CPD-10803/NAD/WATER//CPD-337/AMMONIUM/NADH/PROTON.50., EC 1.4.1.5
   N-(butyryl)-L-homoserine + NAD+ + H2O <=> 2-oxosuberate + ammonium + NADH + H+  (CCO-CYTOSOL)

1872. ALANINE--OXO-ACID-AMINOTRANSFERASE-RXN-L-ALPHA-ALANINE/CPD-337//PYRUVATE/CPD-10803.44., EC 2.6.1.12
   L-alanine + 2-oxosuberate <=> pyruvate + N-(butyryl)-L-homoserine  (CCO-CYTOSOL)

1873. ALANINE--OXO-ACID-AMINOTRANSFERASE-RXN-L-ALPHA-ALANINE/CPD-579//PYRUVATE/N5-METHYLGLUTAMINE.53., EC 2.6.1.12
   L-alanine + N-methyl-2-oxoglutaramate <=> pyruvate + N5-methyl-L-glutamine  (CCO-CYTOSOL)

1874. RXN-12221-CPD0-2298/CPD-579//CPD-389/N5-METHYLGLUTAMINE.46.
   S-ureidoglycine + N-methyl-2-oxoglutaramate <=> oxalurate + N5-methyl-L-glutamine  (CCO-CYTOSOL)
   Genes: G-12587

1875. RXN-12221-CPD0-2298/CPD-9165//CPD-389/CPD-17526.38.
   S-ureidoglycine + (4E)-2-oxo-hex-4-enoate <=> oxalurate + (1S,2S)-coronamate  (CCO-CYTOSOL)
   Genes: G-12587

1876. L-AMINO-ACID-DEHYDROGENASE-RXN-CPD-17526/NAD/WATER//CPD-9165/AMMONIUM/NADH/PROTON.51., EC 1.4.1.5
   (1S,2S)-coronamate + NAD+ + H2O <=> (4E)-2-oxo-hex-4-enoate + ammonium + NADH + H+  (CCO-CYTOSOL)

1877. ALANINE--OXO-ACID-AMINOTRANSFERASE-RXN-L-ALPHA-ALANINE/CPD-9165//PYRUVATE/CPD-17526.45., EC 2.6.1.12
   L-alanine + (4E)-2-oxo-hex-4-enoate <=> pyruvate + (1S,2S)-coronamate  (CCO-CYTOSOL)

1878. Glyoxylate:oxygen oxidoreductase, EC 1.2.3.6
   H+ + oxygen + coenzyme A + pyruvate => CO2 + hydrogen peroxide + acetyl-CoA  (CCO-CYTOSOL)

1879. RXN-15940, EC 2.3.1.-
   blasticidin S + acetyl-CoA <=> N-acetylblasticidin S + coenzyme A + H+  (CCO-CYTOSOL)

1880. TAT, EC 2.3.1.108
   an [alpha-tubuline]-L-lysine + acetyl-CoA <=> an [alpha-tubulin]-N6-acetyl-L-lysine + coenzyme A + H+  (CCO-CYTOSOL)
   Genes: b2584

1881. DIGLUCOACETYL-DOCOSANOATE-ACETYL-RXN, EC 2.3.1.-
   13-[O(2')-beta-D-glucopyranosyl-beta-D-glucopyranosyloxy]docosanoate O(6'')-acetate + acetyl-CoA <=> 13-sophorosyloxydocosanoate 6',6''-diacetate + coenzyme A  (CCO-CYTOSOL)

1882. RXN-17868
   acetyl-CoA + an N-terminal-L-methionyl-L-valyl-[protein] => an N-terminal Nalpha-acetyl-L-methionyl-L-valyl-[protein] + coenzyme A + H+  (CCO-CYTOSOL)
   Genes: HS04505

1883. RXN-17961
   [(R)-1-aminoethyl]phosphonate + acetyl-CoA => [(1R)-1-acetamidoethyl]phosphonate + coenzyme A + H+  (CCO-CYTOSOL)
   Genes: b4093

1884. RXN-13870, EC 2.3.1.5
   3-amino-4-hydroxybenzoate + acetyl-CoA <=> 3-acetylamino-4-hydroxybenzoate + coenzyme A  (CCO-CYTOSOL)
   Genes: (G-15472) or (HS05303) or (b1463)

1885. alpha-ketoglutarate:CoA ligase, EC 4.1.3.-
   trans-homoaconitate + coenzyme A + H+ <=> 2-oxoglutarate + acetyl-CoA  (CCO-CYTOSOL)

1886. 2.3.1.163-RXN
   10-deacetyltaxuyunnanin C + acetyl-CoA <=> taxuyunnanin C + coenzyme A  (CCO-CYTOSOL)

1887. RXN-17871
   acetyl-CoA + an N-terminal-L-methionyl-L-threonyl-[protein] => an N-terminal Nalpha-acetyl-L-methionyl-L-threonyl-[protein] + coenzyme A + H+  (CCO-CYTOSOL)
   Genes: HS04505

1888. Decanoyl-CoA:acetyl-CoA C-acyltransferase, EC 2.3.1.16
   decanoyl-CoA + acetyl-CoA <=> 3-oxododecanoyl-CoA + coenzyme A  (CCO-CYTOSOL)
   Genes: (G-2292) or (AT2G33150) or (HS00752) or (HS09539) or (HS03991) or (HS06436) or (YIL160C) or (b2342) or (b3845)

1889. RXN-16133-CPD0-2107/NAD//CPD0-2105/NADH/PROTON.37., EC 1.1.1.35
   (S)-3-hydroxydodecanoyl-CoA + NAD+ <=> 3-oxododecanoyl-CoA + NADH + H+  (CCO-CYTOSOL)

1890. RXN-13279-CPD-14918/NADP//CPD0-2105/NADPH/PROTON.39., EC 1.1.1.36
   (R)-3-hydroxydodecanoyl-CoA + NADP+ <=> 3-oxododecanoyl-CoA + NADPH + H+  (CCO-CYTOSOL)

1891. TmcA, EC 2.3.1.193
   a cytidine34 in [elongator tRNAmet] + ATP + acetyl-CoA + H2O => an N4-acetylcytidine34 in [elongator tRNAmet] + ADP + phosphate + coenzyme A + H+  (CCO-CYTOSOL)
   Genes: b2474

1892. LRAT, EC 2.3.1.136
   an alpha 2,8-linked polysialic acid + acetyl-CoA <=> an alpha 2,8-linked polysialic acid acetylated at O-7 + coenzyme A  (CCO-CYTOSOL)

1893. RXN-15208, EC 2.3.1.136
   an alpha 2,8-linked polysialic acid + acetyl-CoA <=> an alpha 2,8-linked polysialic acid acetylated at O-9 + coenzyme A  (CCO-CYTOSOL)

1894. RXN-17866
   acetyl-CoA + an N-terminal-L-seryl-[histone H4] => an N-terminal Nalpha-acetyl-L-seryl-[histone H4] + coenzyme A + H+  (CCO-CYTOSOL)
   Genes: HS03320

1895. RXN-15689, EC 2.3.1.237
   acetyl-CoA + 5 malonyl-CoA + 2 NADPH + 6 H+ <=> 2-hydroxy-5-methyl-1-naphthoate + 6 coenzyme A + 5 CO2 + 3 H2O + 2 NADP+  (CCO-CYTOSOL)

1896. RXN-17865
   acetyl-CoA + an N-terminal-L-seryl-[histone H2A] => an N-terminal Nalpha-acetyl-L-seryl-[histone H2A] + coenzyme A + H+  (CCO-CYTOSOL)
   Genes: HS03320

1897. RXN-15688, EC 2.3.1.236
   acetyl-CoA + 5 malonyl-CoA + 7 H+ + 3 NADPH <=> 5-methyl-1-naphthoate + 6 coenzyme A + 5 CO2 + 4 H2O + 3 NADP+  (CCO-CYTOSOL)

1898. 5-methyl-1-naphthoate,NADPH:oxygen oxidoreductase (3-hydroxylating), EC 1.14.13.189
   5-methyl-1-naphthoate + NADPH + H+ + oxygen => 3-hydroxy-5-methyl-1-naphthoate + NADP+ + H2O  (CCO-CYTOSOL)

1899. RXN-15304, EC 2.1.1.302
   S-adenosyl-L-methionine + 3-hydroxy-5-methyl-1-naphthoate => S-adenosyl-L-homocysteine + 3-methoxy-5-methyl-1-naphthoate + H+  (CCO-CYTOSOL)

1900. HISTONE-ACETYLTRANSFERASE-RXN, EC 2.3.1.48
   acetyl-CoA + a [histone]-L-lysine <=> a [histone]-N6-acetyl-L-lysine + coenzyme A + H+  (CCO-CYTOSOL)
   Genes: (HS03036) or (b2584)

1901. Spermidine acetyltransferase (N8), EC 2.3.1.57
   acetyl-CoA + spermidine => N8-acetylspermidine + H+ + coenzyme A  (CCO-CYTOSOL)
   Genes: b1584

1902. N8-acetylspermidine oxidase (propane-1,3-diamine-forming), EC 1.5.3.15
   N8-acetylspermidine + oxygen + H2O => propane-1,3-diamine + 4-acetamidobutanal + hydrogen peroxide  (CCO-CYTOSOL)
   Genes: () or (YMR020W)

1903. Hexanoyl-CoA:acetyl-CoA C-acyltransferase, EC 2.3.1.16
   hexanoyl-CoA + acetyl-CoA <=> 3-oxooctanoyl-CoA + coenzyme A  (CCO-CYTOSOL)
   Genes: (G-2292) or (AT2G33150) or (HS00752) or (HS09539) or (HS03991) or (HS06436) or (YIL160C) or (b2342) or (b3845)

1904. RXN-13279-CPD-14916/NADP//CPD0-2106/NADPH/PROTON.39., EC 1.1.1.36
   (R)-3-hydroxyoctanoyl-CoA + NADP+ <=> 3-oxooctanoyl-CoA + NADPH + H+  (CCO-CYTOSOL)

1905. NphT7, EC 2.3.1.194
   acetyl-CoA + malonyl-CoA + H+ <=> acetoacetyl-CoA + coenzyme A + CO2  (CCO-CYTOSOL)
   Genes: G-12053

1906. 3-HYDROXYBUTYRYL-COA-DEHYDROGENASE-RXN, EC 1.1.1.157
   acetoacetyl-CoA + NADPH + H+ => (S)-3-hydroxybutanoyl-CoA + NADP+  (CCO-CYTOSOL)

1907. 5.1.2.3-RXN
   (S)-3-hydroxybutanoyl-CoA <=> (3R)-3-hydroxybutanoyl-CoA  (CCO-CYTOSOL)

1908. 2.3.1.118-RXN
   an N-hydroxy-arylamine + acetyl-CoA => an N-acetoxyarylamine + coenzyme A  (CCO-CYTOSOL)
   Genes: b1463

1909. 2.3.1.78-RXN
   alpha-D-glucosaminide-[heparan sulfate] + acetyl-CoA <=> N-acetyl-alpha-D-glucosaminide-[heparan sulfate] + coenzyme A  (CCO-CYTOSOL)

1910. acetyl-CoA:GDP-4-amino-4,6-dideoxy-alpha-D-mannose N-acetyltransferase, EC 2.3.1.227
   acetyl-CoA + GDP-alpha-D-perosamine <=> coenzyme A + GDP-4-acetamido-4-amino-4,6-dideoxy-alpha-D-mannose + H+  (CCO-CYTOSOL)

1911. Acetyl-CoA:L-leucine N-acetyltransferase, EC 2.3.1.66
   L-leucine + acetyl-CoA <=> H+ + N-acetyl-L-leucine + coenzyme A  (CCO-CYTOSOL)

1912. DIGLUCO-DOCOSANOATE-ACETYLATION-RXN, EC 2.3.1.-
   sophorosyloxydocosanoate + acetyl-CoA <=> 13-[O(2')-beta-D-glucopyranosyl-beta-D-glucopyranosyloxy]docosanoate O(6'')-acetate + coenzyme A  (CCO-CYTOSOL)

1913. RXN-17867
   acetyl-CoA + an N-terminal L-methionyl-L-lysyl-[protein] => an N-terminal Nalpha-acetyl-L-methionyl-L-lysyl-[protein] + coenzyme A + H+  (CCO-CYTOSOL)
   Genes: HS04505

1914. RXN-17960
   [(S)-1-aminoethyl]phosphonate + acetyl-CoA => [(1S)-1-acetamidoethyl]phosphonate + coenzyme A + H+  (CCO-CYTOSOL)
   Genes: b4093

1915. 2-ETHYLMALATE-SYNTHASE-RXN, EC 2.3.3.6
   2-oxobutanoate + H2O + acetyl-CoA <=> H+ + (R)-2-Ethylmalate + coenzyme A  (CCO-CYTOSOL)

1916. RXN-12561, EC 2.3.1.9
   acetyl-CoA + propanoyl-CoA <=> beta-ketovaleryl-CoA + coenzyme A  (CCO-CYTOSOL)
   Genes: (G-14620) or (G-2292) or (AT2G33150) or (HS00752) or (HS09539) or (HS03991) or (HS06436) or (YIL160C) or (b2342) or (b3845)

1917. RXN-12560, EC 1.1.1.36
   (R)-3-hydroxyvaleryl-CoA + NADP+ <=> beta-ketovaleryl-CoA + NADPH + H+  (CCO-CYTOSOL)
   Genes: G-14621

1918. 1.14.11.18-RXN
   phytanoyl-CoA + 2-oxoglutarate + oxygen => 2-hydroxyphytanoyl-CoA + succinate + CO2  (CCO-CYTOSOL)
   Genes: (HS03003) or (G-15401)

1919. RXN-14104, EC 4.1.2.-
   2-hydroxyphytanoyl-CoA => pristanal + formyl-CoA  (CCO-CYTOSOL)
   Genes: (HS05516) or (G-15399)

1920. RXN-14105, EC 4.1.2.-
   2-hydroxy-3-methylhexadecanoyl-CoA <=> 2-methylpentadecanal + formyl-CoA  (CCO-CYTOSOL)
   Genes: (HS05516) or (G-15399)

1921. RXN-14981, EC 1.14.11.23
   (2R)-naringenin + 2-oxoglutarate + oxygen => (-)-dihydrokaempferol + succinate + CO2  (CCO-CYTOSOL)
   Genes: G-17787

1922. RXN0-985, EC 1.14.11.33
   N3-methylcytosine + oxygen + 2-oxoglutarate => H+ + cytosine + CO2 + formaldehyde + succinate  (CCO-CYTOSOL)
   Genes: b2212

1923. RXN0-7090, EC 1.14.11.47
   a [50S ribosomal subunit protein L16]-L-arginine81 + 2-oxoglutarate + oxygen => a [50S ribosomal subunit protein L16]-(3R)-3-hydroxy-L-arginine81 + succinate + CO2  (CCO-CYTOSOL)
   Genes: b1128

1924. aspartate beta-hydroxylase, EC 1.14.11.16
   a [protein]-L-aspartate + oxygen + 2-oxoglutarate => CO2 + succinate + a [protein]-3-hydroxy-L-aspartate  (CCO-CYTOSOL)

1925. RXN-14244, EC 1.14.11.-
   L-proline + 2-oxoglutarate + oxygen => cis-4-hydroxy-L-proline + succinate + CO2  (CCO-CYTOSOL)

1926. DNA oxidative demethylase, EC 1.14.11.33
   a methylated nucleobase within DNA + oxygen + 2-oxoglutarate => a nucleobase within DNA + CO2 + formaldehyde + succinate  (CCO-CYTOSOL)
   Genes: b2212

1927. L-lysine-[procollagen],2-oxoglutarate:oxygen oxidoreductase (5-hydroxylating), EC 1.14.11.4
   a [procollagen]-L-lysine + oxygen + 2-oxoglutarate => a [procollagen]-5-hydroxy-L-lysine + CO2 + succinate  (CCO-CYTOSOL)

1928. UDP galactose-collagen galactosyltransferase, EC 2.4.1.50
   UDP-alpha-D-galactose + a [procollagen]-5-hydroxy-L-lysine <=> a procollagen 5-(galactosyloxy)-L-lysine + H+ + UDP  (CCO-CYTOSOL)

1929. UDP-glucose-collagenglucosyltransferase, EC 2.4.1.66
   UDP-alpha-D-glucose + a procollagen 5-(galactosyloxy)-L-lysine => 1,2-D-glucosyl-5-D-(galactosyloxy)-L-lysine-[procollagen] + UDP + H+  (CCO-CYTOSOL)

1930. RXN-15632-CPD-381/NADP//2-KETOGLUTARATE/NADPH/PROTON.43., EC 1.1.1.375
   (S)-2-hydroxyglutarate + NADP+ <=> 2-oxoglutarate + NADPH + H+  (CCO-CYTOSOL)
   Genes: MJ0490

1931. 1.14.11.28-RXN
   L-proline + 2-oxoglutarate + oxygen => cis-3-hydroxy-L-proline + succinate + CO2  (CCO-CYTOSOL)

1932. RXN-13636, EC 1.14.11.-
   L-leucine + 2-oxoglutarate + oxygen => 4-hydroxy-L-leucine + succinate + CO2  (CCO-CYTOSOL)
   Genes: (Bpet1371) or (HM358019)

1933. (S)-alpha-hydroxyglutarate dehydrogenase, EC 1.1.1.399
   (S)-2-hydroxyglutarate + NAD+ <=> 2-oxoglutarate + NADH + H+  (CCO-CYTOSOL)
   Genes: (b2913) or (G-1624) or (MJ0490)

1934. RXN-13639, EC 1.14.11.-
   L-threonine + 2-oxoglutarate + oxygen => 4-hydroxy-L-threonine + succinate + CO2  (CCO-CYTOSOL)
   Genes: Bpet1371

1935. 4-hydroxythreonine kinase, EC 2.7.1.-
   4-hydroxy-L-threonine + ATP => H+ + 4-phospho-hydroxy-L-threonine + ADP  (CCO-CYTOSOL)
   Genes: b0003

1936. RXN-13179, EC 1.1.1.262
   4-phospho-hydroxy-L-threonine + NAD+ => 3-amino-1-hydroxyacetone 1-phosphate + CO2 + NADH  (CCO-CYTOSOL)
   Genes: b0052

1937. RXN-14125, EC 4.2.3.-
   4-phospho-hydroxy-L-threonine + H2O => 4-hydroxy-L-threonine + phosphate  (CCO-CYTOSOL)

1938. RXN-7680, EC 1.14.11.-
   gibberellin A15 (closed lactone form) + oxygen + 2-oxoglutarate => gibberellin A37 (closed lactone form) + succinate + CO2  (CCO-CYTOSOL)
   Genes: AT1G15550

1939. (S)-2-(4-chloro-2-dichlorophenoxy)propanoate,2-oxoglutarate:oxygen oxidoreductase (pyruvate-forming), EC 1.14.11.43
   (S)-dichlorprop + 2-oxoglutarate + oxygen => 2,4-dichlorophenol + pyruvate + succinate + CO2  (CCO-CYTOSOL)

1940. 4.1.1.64-RXN
   a 2,2-dialkylglycine + H+ + pyruvate <=> a dialkyl ketone + L-alanine + CO2  (CCO-CYTOSOL)

1941. 4.1.2.23-RXN-KDO//CPD-12047/PYRUVATE.24.
   3-deoxy-alpha-D-manno-octulosonate <=> alpha-D-arabinopyranose + pyruvate  (CCO-CYTOSOL)

1942. RXN-14806-CPD-12047//CPD-15700.21.
   alpha-D-arabinopyranose <=> aldehydo-D-arabinose  (CCO-CYTOSOL)

1943. ATP:D-arabinose 5-phosphotransferase, EC 2.7.1.54
   aldehydo-D-arabinose + ATP <=> H+ + aldehydo-D-arabinose 5-phosphate + ADP  (CCO-CYTOSOL)

1944. RXN-14806-CPD-12049//CPD-15700.21.
   beta-D-arabinopyranose <=> aldehydo-D-arabinose  (CCO-CYTOSOL)

1945. RXN-14806
   D-Arabinose <=> aldehydo-D-arabinose  (CCO-CYTOSOL)

1946. 4.1.2.23-RXN-KDO//CPD-12049/PYRUVATE.24.
   3-deoxy-alpha-D-manno-octulosonate <=> beta-D-arabinopyranose + pyruvate  (CCO-CYTOSOL)

1947. 4.1.2.23-RXN
   3-deoxy-alpha-D-manno-octulosonate <=> D-Arabinose + pyruvate  (CCO-CYTOSOL)

1948. RXN-15766, EC 2.2.1.12
   pyruvate + an alpha,beta-unsaturated aldehyde + H+ <=> a (3R,4E)-3-hydroxy-2-keto-alk-4-ene + CO2  (CCO-CYTOSOL)
   Genes: SMWW4_v1c11010

1949. 2-Oxoglutarate:NADP+ 2-oxidoreductase (CoA-succinylating), EC 1.2.1.52
   2-oxoglutarate + coenzyme A + NADP+ <=> succinyl-CoA + CO2 + NADPH  (CCO-CYTOSOL)

1950. Succinyl-CoA hydrolase, EC 3.1.2.3
   succinyl-CoA + H2O => H+ + succinate + coenzyme A  (CCO-CYTOSOL)
   Genes: HS16863

1951. Thymine,2-oxoglutarate:oxygen oxidoreductase (7-hydroxylating), EC 1.14.11.6
   thymine + 2-oxoglutarate + oxygen => 5-hydroxymethyluracil + succinate + CO2  (CCO-CYTOSOL)

1952. L-AMINO-ACID-DEHYDROGENASE-RXN-N5-METHYLGLUTAMINE/NAD/WATER//CPD-579/AMMONIUM/NADH/PROTON.59., EC 1.4.1.5
   N5-methyl-L-glutamine + NAD+ + H2O <=> N-methyl-2-oxoglutaramate + ammonium + NADH + H+  (CCO-CYTOSOL)

1953. RXN-12906
   N-methyl-2-oxoglutaramate => 2-hydroxy-N-methyl-5-oxoproline  (CCO-CYTOSOL)

1954. Glyoxylate:oxygen oxidoreductase, EC 1.2.3.5
   oxygen + H2O + glyoxylate => H+ + hydrogen peroxide + oxalate  (CCO-CYTOSOL)

1955. oxalate aminohydrolase, EC 3.5.1.-
   oxamate + H2O <=> oxalate + ammonium  (CCO-CYTOSOL)

1956. Oxalate:CoA ligase (AMP-forming), EC 6.2.1.8
   coenzyme A + oxalate + ATP => oxalyl-CoA + diphosphate + AMP  (CCO-CYTOSOL)

1957. 2.3.1.58-RXN
   (S)-2,3-diaminopropanoate + oxalyl-CoA <=> N-3-oxalyl-L-2,3-diaminopropanoate + coenzyme A + H+  (CCO-CYTOSOL)

1958. Benzoyl-CoA:glycine N-benzoyltransferase, EC 2.3.1.71
   benzoyl-CoA + glycine => H+ + hippurate + coenzyme A  (CCO-CYTOSOL)

1959. N-Benzoylglycine amidohydrolase, EC 3.5.1.32
   H2O + hippurate => glycine + benzoate  (CCO-CYTOSOL)

1960. benzoate,NADPH:oxygen oxidoreductase (2-hydroxylating)
   H+ + benzoate + NADPH + oxygen => salicylate + NADP+ + H2O  (CCO-CYTOSOL)

1961. salicylate 1,2-dioxygenase, EC 1.13.11.-
   salicylate + oxygen => H+ + 2-oxohepta--3,5-dienedioate  (CCO-CYTOSOL)
   Genes: G-12243

1962. Benzoylagmatine amidohydrolase, EC 3.5.1.40
   H2O + benzoylagmatine <=> agmatine + benzoate  (CCO-CYTOSOL)

1963. ATP:agmatine N4-phosphotransferase, EC 2.7.3.10
   agmatine + ATP <=> 2 H+ + N4-Phosphoagmatine + ADP  (CCO-CYTOSOL)

1964. RXN-14344, EC 6.3.4.22
   a cytidine34 in tRNAIle2 + agmatine + ATP + H2O => an agmatinylcytidine34 in tRNAIle2 + AMP + 2 phosphate + 3 H+  (CCO-CYTOSOL)

1965. RXN-16944
   agmatine + cytidine <=> agmatidine + H2O  (CCO-CYTOSOL)

1966. benzoate,NADPH:oxygen oxidoreductase(4-hydroxylating), EC 1.14.13.12
   benzoate + oxygen + NADPH + H+ => 4-hydroxybenzoate + H2O + NADP+  (CCO-CYTOSOL)
   Genes: G-11824

1967. RXN-9376
   glycine + ATP <=> glycyl-AMP + diphosphate  (CCO-CYTOSOL)
   Genes: G-10624

1968. RXN-15658, EC 2.3.1.13
   (E)-cinnamoyl-CoA + glycine <=> cinnamoylglycine + coenzyme A + H+  (CCO-CYTOSOL)

1969. S-adenosyl-L-methionine:glycine N-methyltransferase [N,N-dimethylglycine-forming], EC 2.1.1.156
   2 S-adenosyl-L-methionine + glycine => 2 S-adenosyl-L-homocysteine + dimethylglycine + 2 H+  (CCO-CYTOSOL)
   Genes: () or (G-6501) or (G-6521)

1970. N-Benzyloxycarbonylglycine urethanehydrolase, EC 3.5.1.58
   H+ + N-benzyloxycarbonylglycine + H2O <=> glycine + CO2 + benzyl alcohol  (CCO-CYTOSOL)

1971. 3.5.1.64-RXN
   H2O + N(alpha)-benzyloxycarbonyl-L-leucine + H+ <=> L-leucine + CO2 + benzyl alcohol  (CCO-CYTOSOL)

1972. L-leucine transport in via proton antiport (vacuolar)
   H+ [CCO-PERI-BAC] + L-leucine [CCO-CYTOSOL] => H+ [CCO-CYTOSOL] + L-leucine [CCO-PERI-BAC]
   Genes: (b4141) or (b1798)

1973. Branched-chain amino acid:Na+ symporter (Leucine)
   Na+ [CCO-PERI-BAC] + L-leucine [CCO-PERI-BAC] => Na+ [CCO-CYTOSOL] + L-leucine [CCO-CYTOSOL]
   Genes: b0401

1974. L-leucine:NAD+ oxidoreductase(deaminating), EC 1.4.1.9
   L-leucine + NAD+ + H2O <=> H+ + ammonium + NADH + 4-methyl-2-oxopentanoate  (CCO-CYTOSOL)

1975. RXN-13640, EC 1.13.11.-
   4-methyl-2-oxopentanoate + oxygen => 3-hydroxy-3-methylbutanoate + CO2  (CCO-CYTOSOL)
   Genes: G-9316

1976. RXN-17671, EC 1.2.1.-
   3-hydroxy-3-methyl-butanal + H2O + NAD+ <=> 3-hydroxy-3-methylbutanoate + NADH + 2 H+  (CCO-CYTOSOL)

1977. RXN-17525, EC 1.1.1.272
   4-methyl-2-oxopentanoate + NADPH + H+ => (R)-2-hydroxy-4-methylpentanoate + NADP+  (CCO-CYTOSOL)
   Genes: (AO090011000368) or (G-15392)

1978. RXN-10437, EC 6.3.-.-
   (-)-jasmonate + L-leucine + ATP => H+ + (-)-jasmonoyl-L-leucine + AMP + diphosphate  (CCO-CYTOSOL)

1979. L-Leucine-ABC transport
   ATP [CCO-CYTOSOL] + L-leucine [CCO-PERI-BAC] + H2O [CCO-CYTOSOL] => ADP [CCO-CYTOSOL] + phosphate [CCO-CYTOSOL] + L-leucine [CCO-CYTOSOL] + H+ [CCO-CYTOSOL]
   Genes: (b3456 and b3457 and b3455 and b3454 and b3460) or (b3458 and b3456 and b3457 and b3455 and b3454)

1980. acyl-CoA:glycine N-acyltransferase, EC 2.3.1.13
   an acyl-CoA + glycine => an N-acylglycine + coenzyme A + H+  (CCO-CYTOSOL)

1981. N-Feruloylglycine amidohydrolase, EC 3.5.1.71
   N-feruloylglycine + H2O <=> ferulate + glycine  (CCO-CYTOSOL)

1982. RXN-801, EC 4.1.1.102
   ferulate + H+ <=> 4-vinylguaiacol + CO2  (CCO-CYTOSOL)
   Genes: YDR539W

1983. 4-ethylguaiacol dehydrogenase, EC 1.1.1.-
   4-ethylguaiacol + NAD+ <=> H+ + 4-vinylguaiacol + NADH  (CCO-CYTOSOL)

1984. RXN-15657, EC 2.3.1.13
   3-phenylpropanoyl-CoA + glycine <=> N-(3-phenylpropanoyl)glycine + coenzyme A + H+  (CCO-CYTOSOL)

1985. RXN-10429, EC 6.3.-.-
   indole-3-acetate + glycine + ATP => H+ + indole-3-acetyl-glycine + AMP + diphosphate  (CCO-CYTOSOL)
   Genes: (AT1G28130) or (AT4G27260) or (AT1G59500) or (AT2G23170) or (AT4G37390) or (AT5G54510)

1986. Glycine transporter
   glycine [CCO-PERI-BAC] <=> glycine [CCO-CYTOSOL]
   Genes: b3927

1987. Guanidinoacetate amidohydrolase, EC 3.5.3.2
   guanidinoacetate + H2O <=> urea + glycine  (CCO-CYTOSOL)

1988. Urea hydro-lyase, EC 4.2.1.69
   urea <=> H2O + cyanamide  (CCO-CYTOSOL)

1989. RXN-12950
   2-hydroxy-4(1H)-quinolone => 4-hydroxy-2(1H)-quinolone  (CCO-CYTOSOL)

1990. 2.5.1.58-RXN
   a [protein]-L-cysteine + (2E,6E)-farnesyl diphosphate <=> a [protein] S-farnesyl-L-cysteine + diphosphate  (CCO-CYTOSOL)
   Genes: AT3G59380 and AT5G40280

1991. RXN-17824
   an O4-methylthymine in DNA + a [protein]-L-cysteine => a thymine in DNA + a [protein]-S-methyl-L-cysteine  (CCO-CYTOSOL)
   Genes: b2213

1992. 2.1.1.63-RXN
   a [protein]-L-cysteine + an O6-methylguanine in DNA => a [protein]-S-methyl-L-cysteine + a guanine in DNA  (CCO-CYTOSOL)
   Genes: (b1335) or (b2213)

1993. RXN-14554, EC 2.3.1.225
   palmitoyl-CoA + a [protein]-L-cysteine => a [protein]-S-palmitoyl-L-cysteine + coenzyme A  (CCO-CYTOSOL)

1994. 2-OXOALDEHYDE-DEHYDROGENASE-NADP+-RXN, EC 1.2.1.49
   2-oxoaldehyde + H2O + NADP+ <=> a 2-oxo carboxylate + NADPH + 2 H+  (CCO-CYTOSOL)

1995. 2-OXOALDEHYDE-DEHYDROGENASE-NAD+-RXN, EC 1.2.1.23
   2-oxoaldehyde + H2O + NAD+ <=> a 2-oxo carboxylate + NADH + 2 H+  (CCO-CYTOSOL)

1996. 2-oxo-acid carboxy-lyase, EC 4.1.1.1
   a 2-oxo carboxylate + H+ <=> an aldehyde + CO2  (CCO-CYTOSOL)
   Genes: (YLR044C) or (YLR134W) or (YGR087C) or (G-14631)

1997. R621-RXN-NITRIC-OXIDE/NADPH/OXYGEN-MOLECULE//NITRATE/NADP/PROTON.56., EC 1.14.12.17
   2 nitric oxide + NADPH + 2 oxygen => 2 nitrate + NADP+ + H+  (CCO-CYTOSOL)
   Genes: b2552

1998. NOR (ambiguous), EC 1.7.1.14
   nitrous oxide + NADP+ + H2O <=> 2 nitric oxide + NADPH + H+  (CCO-CYTOSOL)
   Genes: G-12497

1999. Nitrous-oxide:(acceptor) oxidoreductase (NO-forming), EC 1.7.1.14
   2 nitric oxide + NADH + H+ => nitrous oxide + NAD+ + H2O  (CCO-CYTOSOL)
   Genes: G-12497

2000. L-AMINO-ACID-DEHYDROGENASE-RXN-N-METHYLARGININE/NAD/WATER//CPD-12430/AMMONIUM/NADH/PROTON.59., EC 1.4.1.5
   L-N6-methyl-L-arginine + NAD+ + H2O <=> 5-guanidino-3-methyl-2-oxo-pentanoate + ammonium + NADH + H+  (CCO-CYTOSOL)

2001. 2.7.1.80-RXN
   L-serine + diphosphate <=> H+ + phosphate + 3-phospho-L-serine  (CCO-CYTOSOL)

2002. SirP
   4-O-dimethylallyl-L-tyrosine + L-serine <=> phomamide + 2 H2O  (CCO-CYTOSOL)

2003. 3.6.3.23-RXN-CPD-16654/ATP/WATER//CPD-16654/ADP/Pi/PROTON.45.
   phomamide [CCO-EXTRACELLULAR] + ATP [CCO-CYTOSOL] + H2O [CCO-CYTOSOL] <=> phomamide [CCO-CYTOSOL] + ADP [CCO-CYTOSOL] + phosphate [CCO-CYTOSOL] + H+ [CCO-CYTOSOL]

2004. L-Serine hydro-lyase (adding pyrazole), EC 4.2.1.50
   pyrazole + L-serine <=> H2O + 3-(pyrazol-1-yl)-L-alanine  (CCO-CYTOSOL)

2005. L-Mimosine amidohydrolase, EC 3.5.1.61
   H+ + H2O + L-mimosine <=> L-serine + 3-hydroxy-4h-pyrid-4-one  (CCO-CYTOSOL)

2006. RXN-16003, EC 1.1.1.276
   L-serine + NADP+ => 2-aminoacetaldehyde + NADPH + CO2  (CCO-CYTOSOL)
   Genes: b1539

2007. RXN-12947
   3-hydroxy-4h-pyrid-4-one => 3,4-dihydroxypyridin  (CCO-CYTOSOL)

2008. RXN-10029-THMPT/NAD//CPD-10789/NADH/PROTON.33., EC 1.5.1.47
   tetrahydromethanopterin + NAD+ <=> 7,8-dihydromethanopterin + NADH + H+  (CCO-CYTOSOL)
   Genes: MexAM1_META1p4312

2009. RXN-10029-THMPT/NADP//CPD-10789/NADPH/PROTON.35., EC 1.5.1.47
   tetrahydromethanopterin + NADP+ <=> 7,8-dihydromethanopterin + NADPH + H+  (CCO-CYTOSOL)
   Genes: MexAM1_META1p4312

2010. L-AMINO-ACID-DEHYDROGENASE-RXN-CPD-15492/NAD/WATER//34-DIHYDROXYPHENYLPYRUVATE/AMMONIUM/NADH/PROTON.69., EC 1.4.1.5
   (R)-beta-hydroxy-L-tyrosine + NAD+ + H2O <=> 3,4-dihydroxyphenylpyruvate + ammonium + NADH + H+  (CCO-CYTOSOL)

2011. RXN-2207
   4-methylthiobutanaldoxime + NADPH + oxygen + L-cysteine + H+ => S-(4-methylthiobutylhydroximoyl)-L-cysteine + NADP+ + 2 H2O  (CCO-CYTOSOL)